One subsystem of SRR9220660.asm1 (Gibbons-Lab/2021_microbiome_course_data), a genome-scale metabolic model of an organism or community that the file does not name: 222 reactions and 255 genes (part 1 of 2).
The model file names no subsystems; reactions are grouped by the subsystem or pathway that their identifiers have in BiGG, VMH, KEGG or MetaCyc, so a group may be only a fragment of its pathway.

- 2 Hydroxymethyl phenol [extracellular space] + H+ [extracellular space] <=> 2 Hydroxymethyl phenol [cytosol] + H+ [cytosol]. 2  hydroxymethyl phenol transport inout via proton symport, no gene assigned.
- 4-Hydroxy-L-threonine [extracellular space] <=> 4-Hydroxy-L-threonine [periplasm]. 4-hydroxy-L-threonine transport, encoded by k141_1074_58 or k141_580_52 or k141_689_36 or k141_93_9.
- N-Acetyl-D-glucosamine [extracellular space] + Phosphoenolpyruvate [cytosol] => N-Acetyl-D-glucosamine 6-phosphate [cytosol] + Pyruvate [cytosol]. N-Acetyl-D-glucosamine transport via PEP:Pyr PTS, encoded by k141_463_285 or k141_700_83 or (k141_242_122 and k141_700_83) or (k141_242_122 and k141_700_83 and k141_761_33).
- D-Galactose [extracellular space] + Phosphoenolpyruvate [cytosol] <=> D-Galactose 6-phosphate [cytosol] + Pyruvate [cytosol]. Galactose transport via PTS, encoded by k141_700_83 and k141_703_125 and k141_703_126.
- Lactose [extracellular space] + Phosphoenolpyruvate [cytosol] <=> Lactose-6-phosphate [cytosol] + Pyruvate [cytosol]. Lactose transport via PEP:Pyr PTS, encoded by k141_703_125 and k141_703_126.
- Adenosine [extracellular space] + H+ [extracellular space] => Adenosine [cytosol] + H+ [cytosol]. Adenosine transport in via proton symport, encoded by k141_689_86.
- Ala-Gln [extracellular space] + ATP [cytosol] + H2O [cytosol] => ADP [cytosol] + Ala-Gln [cytosol] + H+ [cytosol] + Phosphate [cytosol]. Dipeptide transport via ABC system ala-gln, encoded by k141_703_24.
- L-alanylglycine [extracellular space] + ATP [cytosol] + H2O [cytosol] => ADP [cytosol] + L-alanylglycine [cytosol] + H+ [cytosol] + Phosphate [cytosol]. Dipeptide transport via ABC system ala-gly, encoded by k141_703_24.
- Ala-His [extracellular space] + ATP [cytosol] + H2O [cytosol] => ADP [cytosol] + Ala-His [cytosol] + H+ [cytosol] + Phosphate [cytosol]. Dipeptide transport via ABC system ala-his, encoded by k141_703_24.
- Ala-Leu [extracellular space] + ATP [cytosol] + H2O [cytosol] => ADP [cytosol] + Ala-Leu [cytosol] + H+ [cytosol] + Phosphate [cytosol]. Dipeptide transport via ABC system ala-leu, encoded by k141_703_24.
- Ala-L-Thr-L [extracellular space] + ATP [cytosol] + H2O [cytosol] => ADP [cytosol] + Ala-L-Thr-L [cytosol] + H+ [cytosol] + Phosphate [cytosol]. Dipeptide transport via ABC system ala-thr, encoded by k141_703_24.
- L-Alanine [extracellular space] + ATP [cytosol] + H2O [cytosol] => ADP [cytosol] + L-Alanine [cytosol] + H+ [cytosol] + Phosphate [cytosol]. L-alanine transport via ABC system, encoded by k141_152_118 or k141_610_5 or k141_703_303 or k141_703_304 or (k141_250_100 and k141_250_97 and k141_250_98 and k141_250_99).
- D-Allose [extracellular space] <=> D-Allose [cytosol]. D-Allose transport (transport mechanism unknown - evidence from biolog data), no gene assigned.
- Arbutin [extracellular space] + Phosphoenolpyruvate [cytosol] => Arbutin 6-phosphate [cytosol] + Pyruvate [cytosol]. Arbutin transport via PEPPyr PTS, encoded by k141_700_83 or (k141_463_285 and k141_700_83).
- L-Arabinose [extracellular space] + H+ [extracellular space] => L-Arabinose [cytosol] + H+ [cytosol]. L-arabinose transport via proton symport, encoded by k141_130_2 or k141_463_159.
- L-Ascorbate [extracellular space] + Phosphoenolpyruvate [cytosol] => L-ascorbate-6-phosphate [cytosol] + Pyruvate [cytosol]. L-ascorbate transport via PEP:Pyr PTS, encoded by k141_239_28 and k141_700_83.
- L-Asparagine [extracellular space] + H+ [extracellular space] => L-Asparagine [cytosol] + H+ [cytosol]. L asparagine reversible transport via proton symport, encoded by k141_273_51 or k141_689_94 or k141_949_25.
- Arsenite [cytosol] <=> Arsenite [extracellular space]. Arsenite transport via diffusion (extracellular to cytoplasm), encoded by k141_250_27.
- Arsenate [cytosol] => Arsenate [extracellular space]. Arsenate transporter, encoded by k141_250_27.
- L-Aspartate [extracellular space] + ATP [cytosol] + H2O [cytosol] => ADP [cytosol] + L-Aspartate [cytosol] + H+ [cytosol] + Phosphate [cytosol]. L-aspartate transport via ABC system (EC 3.6.3.21), encoded by k141_152_118 or k141_610_5 or k141_703_303 or k141_703_304 or (k141_703_303 and k141_703_304) or (k141_242_136 and k141_242_137 and k141_242_138).
- L-Aspartate [extracellular space] + H+ [extracellular space] => L-Aspartate [cytosol] + H+ [cytosol]. L aspartate reversible transport via proton symport, encoded by k141_273_51 or k141_658_5 or k141_689_94 or k141_949_25 or k141_949_82.
- Beta-Alanine [extracellular space] + H+ [extracellular space] => Beta-Alanine [cytosol] + H+ [cytosol]. Beta Alanine transport in via proton symport, encoded by k141_463_336.
- ATP [cytosol] + Biotin [extracellular space] + H2O [cytosol] => ADP [cytosol] + Biotin [cytosol] + H+ [cytosol] + Phosphate [cytosol]. Biotin ABC transporter, encoded by k141_463_52.
- ATP [cytosol] + Butanesulfonate [extracellular space] + H2O [cytosol] => ADP [cytosol] + Butanesulfonate [cytosol] + H+ [cytosol] + Phosphate [cytosol]. Butanesulfonate transport via ABC system, encoded by k141_152_126 and k141_391_144.
- ATP [cytosol] + Calcium [cytosol] + H2O [cytosol] => ADP [cytosol] + Calcium [extracellular space] + H+ [cytosol] + Phosphate [cytosol]. Calcium efflux  via ABC system (EC 3.6.3.8), encoded by k141_170_35.
- Calcium [cytosol] + H+ [extracellular space] => Calcium [extracellular space] + H+ [cytosol]. Calcium transport inout via proton antiporter, encoded by k141_245_20.
- 2 Ferrocytochrome c C42H53FeN8O6S2 [cytosol] + Hydrogen peroxide [periplasm] => 2 Ferricytochrome c C42H52FeN8O6S2 [cytosol] + 2 H2O [periplasm]. Cytochrome c peroxidase, encoded by k141_970_9.
- ATP [cytosol] + Cadmium [cytosol] + H2O [cytosol] => ADP [cytosol] + Cadmium [extracellular space] + H+ [cytosol] + Phosphate [cytosol]. Cadmium transport out via ABC system (EC 3.6.3.3, 3.6.3.46), encoded by k141_250_85 or k141_391_30.
- ATP [cytosol] + Cellobiose [extracellular space] + H2O [cytosol] => ADP [cytosol] + Cellobiose [cytosol] + H+ [cytosol] + Phosphate [cytosol]. Cellobiose transport via ATP transporter, encoded by k141_85_16 and k141_93_52.
- ATP [cytosol] + L-Carnitine [extracellular space] + H2O [cytosol] => ADP [cytosol] + L-Carnitine [cytosol] + H+ [cytosol] + Phosphate [cytosol]. L-carnitine transport via ABC system, encoded by k141_689_120 or (k141_689_120 and k141_689_121).
- Cytosine [extracellular space] + H+ [extracellular space] => Cytosine [cytosol] + H+ [cytosol]. Cytosine transport in via proton symport, encoded by k141_391_171.
- ATP [cytosol] + Crotonobetaine [extracellular space] + H2O [cytosol] => ADP [cytosol] + Crotonobetaine [cytosol] + H+ [cytosol] + Phosphate [cytosol]. Crotonobetaine transport in via ABC system, encoded by k141_689_120 or (k141_689_120 and k141_689_121).
- ATP [cytosol] + L-Cysteine [extracellular space] + H2O [cytosol] => ADP [cytosol] + L-Cysteine [cytosol] + H+ [cytosol] + Phosphate [cytosol]. L-cysteine transport via ABC system (EC 3.6.3.21), encoded by k141_152_118 or k141_610_5 or k141_703_303 or k141_703_304 or (k141_700_169 and k141_703_304).
- Cytidine [extracellular space] + H+ [extracellular space] => Cytidine [cytosol] + H+ [cytosol]. Cytidine transport in via proton symport, encoded by k141_689_86 or k141_689_89 or k141_700_97.
- Chloride [extracellular space] <=> Chloride [cytosol]. Major Facilitator(MFS) TCDB:2.A.1.14.6, encoded by k141_74_21.
- D-Alanine [extracellular space] + H+ [extracellular space] => D-Alanine [cytosol] + H+ [cytosol]. D-alanine transport via proton symport, encoded by k141_170_4 or k141_761_158 or k141_839_51.
- Dodecanoate (n-C12:0) [periplasm] + H+ [periplasm] => Dodecanoate (n-C12:0) [cytosol] + H+ [cytosol]. Dodecanoate transport via proton symport, encoded by k141_700_129.
- Dihydroxyacetone [extracellular space] <=> Dihydroxyacetone [cytosol]. Dihydroxyacetone transport via facilitated diffusion, encoded by k141_777_94.
- Ala L asp L [extracellular space] + ATP [cytosol] + H2O [cytosol] => ADP [cytosol] + Ala L asp L [cytosol] + H+ [cytosol] + Phosphate [cytosol]. Dipeptide transport via ABC system  ala asp, encoded by k141_703_24 or (k141_85_13 and k141_85_14 and k141_85_15 and k141_93_27).
- ATP [cytosol] + Gly glu L [extracellular space] + H2O [cytosol] => ADP [cytosol] + Gly glu L [cytosol] + H+ [cytosol] + Phosphate [cytosol]. Dipeptide transport via ABC system  gly glu, encoded by k141_703_24 or (k141_85_13 and k141_85_14 and k141_85_15 and k141_93_27).
- ATP [cytosol] + H2O [cytosol] + Met L ala L C8H16N2O3S [extracellular space] => ADP [cytosol] + H+ [cytosol] + Met L ala L C8H16N2O3S [cytosol] + Phosphate [cytosol]. Dipeptide transport via ABC system  met ala, encoded by k141_703_24 or (k141_85_13 and k141_85_14 and k141_85_15 and k141_93_27).
- ATP [cytosol] + Gly asp L [extracellular space] + H2O [cytosol] => ADP [cytosol] + Gly asp L [cytosol] + H+ [cytosol] + Phosphate [cytosol]. Dipeptide transport via ABC system  gly asp, encoded by k141_703_24 or (k141_85_13 and k141_85_14 and k141_85_15 and k141_93_27).
- ATP [cytosol] + Gly pro L C7H12N2O3 [extracellular space] + H2O [cytosol] => ADP [cytosol] + Gly pro L C7H12N2O3 [cytosol] + H+ [cytosol] + Phosphate [cytosol]. Dipeptide transport via ABC system  gly pro L, encoded by k141_703_24 or (k141_85_13 and k141_85_14 and k141_85_15 and k141_93_27).
- ATP [cytosol] + Cys Gly [extracellular space] + H2O [cytosol] => ADP [cytosol] + Cys Gly [cytosol] + H+ [cytosol] + Phosphate [cytosol]. Dipeptide transport via ABC system  cgly, encoded by k141_703_24 or (k141_85_13 and k141_85_14 and k141_85_15 and k141_93_27).
- Ala L glu L [extracellular space] + ATP [cytosol] + H2O [cytosol] => ADP [cytosol] + Ala L glu L [cytosol] + H+ [cytosol] + Phosphate [cytosol]. Dipeptide transport via ABC system  ala glu, encoded by k141_703_24 or (k141_85_13 and k141_85_14 and k141_85_15 and k141_93_27).
- ATP [cytosol] + Gly asn L [extracellular space] + H2O [cytosol] => ADP [cytosol] + Gly asn L [cytosol] + H+ [cytosol] + Phosphate [cytosol]. Dipeptide transport via ABC system  gly asn, encoded by k141_703_24 or (k141_85_13 and k141_85_14 and k141_85_15 and k141_93_27).
- 5'-deoxyribose [cytosol] => 5'-deoxyribose [extracellular space]. 5-Deoxy-D-ribose transport by diffusion, no gene assigned.
- 5-Methylthio-5-deoxy-D-ribulose 1-phosphate [cytosol] => 5-Methylthio-5-deoxy-D-ribulose 1-phosphate [extracellular space]. S-methyl-5-thio-D-ribose 1-phosphate transport via diffusion, no gene assigned.
- H+ [extracellular space] + D-Serine [extracellular space] => H+ [cytosol] + D-Serine [cytosol]. D-serine transport via proton symport, encoded by k141_170_4 or k141_761_158 or k141_839_51.
- 1-deoxy-D-xylulose [extracellular space] <=> 1-deoxy-D-xylulose [periplasm]. 1-deoxy-d-xyluose transport, encoded by k141_1074_58 or k141_580_52 or k141_689_36 or k141_93_9.
- Ethanolamine [extracellular space] + H+ [extracellular space] => Ethanolamine [cytosol] + H+ [cytosol]. Ethanolamine transport inout via proton symport, encoded by k141_700_57.
- ATP [cytosol] + Ethanesulfonate [extracellular space] + H2O [cytosol] => ADP [cytosol] + Ethanesulfonate [cytosol] + H+ [cytosol] + Phosphate [cytosol]. Ethanesulfonate transport via ABC system, encoded by k141_152_126 and k141_391_144.
- ATP [cytosol] + Fe2+ [extracellular space] + H2O [cytosol] => ADP [cytosol] + Fe2+ [cytosol] + H+ [cytosol] + Phosphate [cytosol]. Iron (II) transport via ABC system, encoded by k141_242_201 or k141_250_148 or (k141_154_12 and k141_242_199) or (k141_242_199 and k141_242_200 and k141_242_201) or (k141_154_10 and k141_154_11 and k141_154_12 and k141_242_201).
- ATP [cytosol] + Fe(III)dicitrate [extracellular space] + H2O [cytosol] => ADP [cytosol] + 2 Citrate [cytosol] + Iron (Fe3+) [cytosol] + H+ [cytosol] + Phosphate [cytosol]. Iron transport from ferric-dicitrate via ABC system, encoded by k141_242_199 and k141_242_200.
- Iron (Fe3+) [extracellular space] <=> Iron (Fe3+) [cytosol]. Ferric iron uptake, plasma membrane, encoded by (k141_152_55 and k141_152_56) or (k141_152_56 and k141_600_10).
- ATP [cytosol] + Iron (Fe3+) [extracellular space] + H2O [cytosol] => ADP [cytosol] + Iron (Fe3+) [cytosol] + H+ [cytosol] + Phosphate [cytosol]. Iron (III) transport via ABC system (EC 3.6.3.30), encoded by k141_242_201 or k141_250_13 or k141_250_14 or k141_560_23 or k141_949_124 or (k141_250_13 and k141_250_14) or (k141_250_13 and k141_300_15) or (k141_250_13 and k141_560_23) or (k141_250_14 and k141_560_24) or (k141_560_23 and k141_560_24).
- ATP [cytosol] + 2 Citrate [extracellular space] + Iron (Fe3+) [extracellular space] + H2O [cytosol] => ADP [cytosol] + 2 Citrate [cytosol] + Iron (Fe3+) [cytosol] + H+ [cytosol] + Phosphate [cytosol]. Iron  III  dicitrate transport via ABC system, encoded by k141_154_9 or k141_250_14 or (k141_250_13 and k141_250_14) or (k141_560_23 and k141_560_24) or (k141_154_10 and k141_154_12 and k141_242_199).
- Formate [extracellular space] + H+ [extracellular space] => Formate [cytosol] + H+ [cytosol]. Formate transport in via proton symport, encoded by k141_580_27 or k141_700_16.
- D-Fructose [extracellular space] + Phosphoenolpyruvate [cytosol] => D-Fructose 1-phosphate [cytosol] + Pyruvate [cytosol]. D-fructose transport via PEP:Pyr PTS, encoded by k141_670_122 or k141_689_83 or (k141_670_120 and k141_703_208) or (k141_689_83 and k141_700_83) or (k141_700_83 and k141_703_206) or (k141_700_83 and k141_703_207) or (k141_700_83 and k141_703_208) or (k141_777_119 and k141_777_120) or (k141_670_119 and k141_703_208 and k141_949_140) or (k141_670_120 and k141_703_208 and k141_949_141) or (k141_670_120 and k141_703_206 and k141_703_208 and k141_949_141) or (k141_700_83 and k141_703_206 and k141_703_207 and k141_703_208).
- Fumarate [extracellular space] + H+ [extracellular space] => Fumarate [cytosol] + H+ [cytosol]. Fumarate reversible transport via symport, encoded by k141_116_8 or k141_242_36.
- D-Galactonate [extracellular space] + H+ [extracellular space] => D-Galactonate [cytosol] + H+ [cytosol]. D-galactonate transport via proton symport, reversible, encoded by k141_670_113.
- D Galactarate [extracellular space] + H+ [extracellular space] => D Galactarate [cytosol] + H+ [cytosol]. Galactarate transport in via proton symport, encoded by k141_463_209.
- Galactitol [extracellular space] + Phosphoenolpyruvate [cytosol] => Galactitol 1-phosphate [cytosol] + Pyruvate [cytosol]. Galactitol transport via PEP:Pyr PTS, encoded by k141_700_83 or (k141_250_50 and k141_689_159) or (k141_250_50 and k141_807_19) or (k141_807_18 and k141_807_19) or (k141_250_50 and k141_700_83 and k141_807_19).
- D-Galacturonate [extracellular space] + H+ [extracellular space] => D-Galacturonate [cytosol] + H+ [cytosol]. D-galacturonate transport via proton symport, reversible, encoded by k141_670_113.
- ATP [cytosol] + D-Galactose [extracellular space] + H2O [cytosol] => ADP [cytosol] + D-Galactose [cytosol] + H+ [cytosol] + Phosphate [cytosol]. D-galactose transport via ABC system (EC 3.6.3.17), encoded by k141_689_100 or (k141_949_126 and k141_949_127 and k141_949_128).
- D-Galactose [extracellular space] + H+ [extracellular space] => D-Galactose [cytosol] + H+ [cytosol]. D galactose transport in via proton symport, encoded by k141_463_159 or k141_463_197 or k141_703_163 or k141_761_196 or k141_949_43.
- D-Glucosamine [extracellular space] + Phosphoenolpyruvate [cytosol] => D-Glucosamine 6-phosphate [cytosol] + Pyruvate [cytosol]. D-glucosamine transport via PEP:Pyr PTS, encoded by k141_170_33 or k141_463_285 or k141_700_83 or (k141_242_122 and k141_700_83).
- ATP [cytosol] + Gamma-butyrobetaine [extracellular space] + H2O [cytosol] => ADP [cytosol] + Gamma-butyrobetaine [cytosol] + H+ [cytosol] + Phosphate [cytosol]. Gamma butyrobetaine transport in via ABC system, encoded by k141_689_120 and k141_689_121.
- D-Gluconate [extracellular space] + H+ [extracellular space] => D-Gluconate [cytosol] + H+ [cytosol]. D-gluconate transport via proton symport, reversible, encoded by k141_250_141 or k141_807_10.
- D-Glucuronate [extracellular space] + H+ [extracellular space] => D-Glucuronate [cytosol] + H+ [cytosol]. D-glucuronate transport via proton symport, reversible, encoded by k141_463_224 or k141_670_113.
- ATP [cytosol] + D-Glucose [extracellular space] + H2O [cytosol] => ADP [cytosol] + D-Glucose [cytosol] + H+ [cytosol] + Phosphate [cytosol]. D-glucose transport via ABC system (EC 3.6.3.17), encoded by k141_250_103 or (k141_250_104 and k141_949_128) or (k141_250_102 and k141_250_104 and k141_949_128) or (k141_949_126 and k141_949_127 and k141_949_128).
- D-Glucose [extracellular space] + Phosphoenolpyruvate [cytosol] => D-Glucose 6-phosphate [cytosol] + Pyruvate [cytosol]. D-glucose transport via PEP:Pyr PTS, encoded by k141_463_285 or (k141_700_82 and k141_703_10) or (k141_700_83 and k141_703_206) or (k141_700_83 and k141_703_207) or (k141_700_83 and k141_703_208) or (k141_700_83 and k141_761_33).
- ATP [cytosol] + L-Glutamine [extracellular space] + H2O [cytosol] => ADP [cytosol] + L-Glutamine [cytosol] + H+ [cytosol] + Phosphate [cytosol]. L-glutamine transport via ABC system (EC 3.6.3.21), encoded by k141_152_118 or k141_580_5 or k141_610_5 or k141_703_303 or k141_703_304 or (k141_242_138 and k141_700_167) or (k141_580_5 and k141_610_7) or (k141_610_5 and k141_610_6) or (k141_610_5 and k141_703_304 and k141_703_306) or (k141_242_137 and k141_610_7 and k141_670_249 and k141_703_304).
- ATP [cytosol] + Beta-1,3/1,4-glucan (Barley, n=6, Glc beta1->3,4 Glc) [extracellular space] + H2O [cytosol] => ADP [cytosol] + Beta-1,3/1,4-glucan (Barley, n=6, Glc beta1->3,4 Glc) [cytosol] + H+ [cytosol] + Phosphate [cytosol]. Glucan transport via ATP transporter, encoded by k141_689_71.
- ATP [cytosol] + Beta-1,3/1,4-glucan (Barley, n=4, Glc beta1->3,4 Glc) [extracellular space] + H2O [cytosol] => ADP [cytosol] + Beta-1,3/1,4-glucan (Barley, n=4, Glc beta1->3,4 Glc) [cytosol] + H+ [cytosol] + Phosphate [cytosol]. Glucan transport via ATP transporter, encoded by k141_689_71.
- ATP [cytosol] + L-Glutamate [extracellular space] + H2O [cytosol] => ADP [cytosol] + L-Glutamate [cytosol] + H+ [cytosol] + Phosphate [cytosol]. L-glutamate transport via ABC system (EC 3.6.3.21), encoded by k141_152_118 or k141_610_5 or k141_703_303 or k141_703_304 or (k141_610_5 and k141_610_6) or (k141_703_303 and k141_703_304) or (k141_242_136 and k141_242_137 and k141_242_138).
- L-Glutamate [extracellular space] + H+ [extracellular space] => L-Glutamate [cytosol] + H+ [cytosol]. L glutamate transport via proton symport  reversible, encoded by k141_658_5 or k141_689_94 or k141_703_163 or k141_949_82.
- L-Glutamate [extracellular space] + Sodium [extracellular space] => L-Glutamate [cytosol] + Sodium [cytosol]. Na+/glutamate symport, encoded by k141_242_76 or k141_658_5 or k141_703_118 or k141_949_82.
- Glycerol 3-phosphate [extracellular space] + H+ [extracellular space] => Glycerol 3-phosphate [cytosol] + H+ [cytosol]. Glycerol 3 phosphate transport in via proton symport, encoded by k141_689_9.
- ATP [cytosol] + Glycine betaine [extracellular space] + H2O [cytosol] => ADP [cytosol] + Glycine betaine [cytosol] + H+ [cytosol] + Phosphate [cytosol]. Glycine betaine transport via ABC system, encoded by k141_689_120 or (k141_463_318 and k141_463_319) or (k141_689_118 and k141_689_120) or (k141_689_120 and k141_689_121) or (k141_463_319 and k141_689_118 and k141_689_120).
- Glycine betaine [extracellular space] + H+ [extracellular space] => Glycine betaine [cytosol] + H+ [cytosol]. Glycine betaine transport via proton symport, reversible, encoded by k141_759_4.
- ATP [cytosol] + Glycerol 3-phosphate [extracellular space] + H2O [cytosol] => ADP [cytosol] + Glycerol 3-phosphate [cytosol] + H+ [cytosol] + Phosphate [cytosol]. Sn-Glycerol 3-phosphate transport via ABC system (EC 3.6.3.20), encoded by (k141_250_101 and k141_250_102) or (k141_250_103 and k141_250_104).
- Glycerol 3-phosphate [extracellular space] + Phosphate [cytosol] => Glycerol 3-phosphate [cytosol] + Phosphate [extracellular space]. Glycerol-3-phosphate : phosphate antiporter, encoded by k141_518_1 or k141_518_27 or k141_689_9.
- ATP [cytosol] + Gly-Cys [extracellular space] + H2O [cytosol] => ADP [cytosol] + Gly-Cys [cytosol] + Phosphate [cytosol]. Gly-Cys ABC transporters, encoded by k141_703_24.
- ATP [cytosol] + Gly-Gln [extracellular space] + H2O [cytosol] => ADP [cytosol] + Gly-Gln [cytosol] + H+ [cytosol] + Phosphate [cytosol]. Dipeptide transport via ABC system gly-gln, encoded by k141_703_24.
- ATP [cytosol] + Glycine-glycine-glutamine tripeptide [extracellular space] + H2O [cytosol] => ADP [cytosol] + Glycine-glycine-glutamine tripeptide [cytosol] + H+ [cytosol] + Phosphate [cytosol]. Tripeptide transport, encoded by k141_703_24.
- ATP [cytosol] + Gly-Leu [extracellular space] + H2O [cytosol] => ADP [cytosol] + Gly-Leu [cytosol] + Phosphate [cytosol]. Gly-Leu ABC transporters, encoded by k141_703_24.
- ATP [cytosol] + Gly-Met [extracellular space] + H2O [cytosol] => ADP [cytosol] + Gly-Met [cytosol] + H+ [cytosol] + Phosphate [cytosol]. Dipeptide transport via ABC system gly-met, encoded by k141_703_24.
- ATP [cytosol] + Gly-Phe [extracellular space] + H2O [cytosol] => ADP [cytosol] + Gly-Phe [cytosol] + Phosphate [cytosol]. Gly-Phe ABC transporters, encoded by k141_703_24.
- ATP [cytosol] + Gly-Tyr [extracellular space] + H2O [cytosol] => ADP [cytosol] + Gly-Tyr [cytosol] + Phosphate [cytosol]. Gly-Try ABC transporters, encoded by k141_703_24.
- ATP [cytosol] + Glycine [periplasm] + H2O [cytosol] => ADP [cytosol] + Glycine [cytosol] + H+ [cytosol] + Phosphate [cytosol]. Glycine transport via ABC system, encoded by (k141_250_100 and k141_250_98 and k141_250_99 and k141_391_181) or (k141_670_246 and k141_670_247 and k141_670_248 and k141_670_249).
- ATP [cytosol] + Reduced glutathione [extracellular space] + H2O [cytosol] => ADP [cytosol] + Reduced glutathione [cytosol] + H+ [cytosol] + Phosphate [cytosol]. Glutathione transport, encoded by (k141_610_28 and k141_85_14) or (k141_700_169 and k141_703_304) or (k141_703_303 and k141_703_304) or (k141_250_57 and k141_610_28 and k141_689_71 and k141_93_51) or (k141_250_57 and k141_610_28 and k141_93_51 and k141_93_52) or (k141_610_28 and k141_610_31 and k141_689_71 and k141_93_51) or (k141_610_28 and k141_610_31 and k141_93_51 and k141_93_52) or (k141_610_28 and k141_689_71 and k141_93_51 and k141_93_53) or (k141_610_28 and k141_93_51 and k141_93_52 and k141_93_53).
- Hydrogen sulfide [cytosol] <=> Hydrogen sulfide [extracellular space]. H2s transport (diffusion), spontaneous (no gene).
- ATP [cytosol] + H2O [cytosol] + Bicarbonate [extracellular space] => ADP [cytosol] + H+ [cytosol] + Bicarbonate [cytosol] + Phosphate [cytosol]. Bicarbonate transport via ABC, encoded by k141_610_16.
- H+ [periplasm] + Hexadecanoate (n-C16:0) [periplasm] => H+ [cytosol] + Hexadecanoate (n-C16:0) [cytosol]. Hexadecanoate transport via proton symport, encoded by k141_700_132.
- ATP [cytosol] + H2O [cytosol] + Protoheme [extracellular space] => ADP [cytosol] + H+ [cytosol] + Protoheme [cytosol] + Phosphate [cytosol]. Heme transport via ABC system (EC 3.6.3.41), encoded by k141_154_12 or k141_689_51 or (k141_154_11 and k141_154_12).
- ATP [cytosol] + H2O [cytosol] + Hexanesulfonate [extracellular space] => ADP [cytosol] + H+ [cytosol] + Hexanesulfonate [cytosol] + Phosphate [cytosol]. Hexanesulfonate transport via ABC system, encoded by k141_152_126 and k141_391_144.
- Mercury charged 2 [extracellular space] <=> Mercury charged 2 [cytosol]. Mercury transport, no gene assigned.
- ATP [cytosol] + H2O [cytosol] + L-Histidine [extracellular space] => ADP [cytosol] + H+ [cytosol] + L-Histidine [cytosol] + Phosphate [cytosol]. L-histidine transport via ABC system (EC 3.6.3.21), encoded by k141_152_118 or k141_610_5 or k141_700_165 or k141_700_167 or k141_700_168 or k141_700_169 or k141_703_303 or k141_703_304.
- H+ [extracellular space] + L-Histidine [extracellular space] => H+ [cytosol] + L-Histidine [cytosol]. L histidine reversible transport via proton symport, encoded by k141_689_94.
- 4-Amino-5-hydroxymethyl-2-methylpyrimidine [extracellular space] + ATP [cytosol] + H2O [cytosol] => 4-Amino-5-hydroxymethyl-2-methylpyrimidine [cytosol] + ADP [cytosol] + H+ [cytosol] + Phosphate [cytosol]. Hydroxymethl pyrimidine phosphate ABC transport, encoded by k141_610_16.
- 4-Hydroxyphenylacetate [extracellular space] + H+ [extracellular space] => 4-Hydroxyphenylacetate [cytosol] + H+ [cytosol]. Ydroxyphenylacetate transport in via proton symporter, encoded by k141_761_92.
- H+ [extracellular space] + Hydroquinone [extracellular space] <=> H+ [cytosol] + Hydroquinone [cytosol]. Hydroquinone transport inout via proton symport, no gene assigned.
- ATP [cytosol] + H2O [cytosol] + L-Isoleucine [extracellular space] => ADP [cytosol] + H+ [cytosol] + L-Isoleucine [cytosol] + Phosphate [cytosol]. L-isoleucine transport via ABC system, encoded by k141_152_118 or k141_610_5 or k141_703_303 or k141_703_304 or (k141_250_100 and k141_250_97 and k141_250_98 and k141_250_99).
- H+ [extracellular space] + L-Isoleucine [extracellular space] => H+ [cytosol] + L-Isoleucine [cytosol]. L isoleucine reversible transport via proton symport, encoded by k141_391_113.
- ATP [cytosol] + H2O [cytosol] + Myo-Inositol [extracellular space] => ADP [cytosol] + H+ [cytosol] + Myo-Inositol [cytosol] + Phosphate [cytosol]. Inositol transport in via ABC transport, encoded by k141_250_104.
- H+ [extracellular space] + Myo-Inositol [extracellular space] => H+ [cytosol] + Myo-Inositol [cytosol]. Inositol transport in via proton symport, encoded by k141_463_159 or k141_463_35 or k141_761_196.
- H+ [extracellular space] + Inosine [extracellular space] => H+ [cytosol] + Inosine [cytosol]. Inosine transport in via proton symport, encoded by k141_700_97.
- ATP [cytosol] + H2O [cytosol] + Isethionate [extracellular space] => ADP [cytosol] + H+ [cytosol] + Isethionate [cytosol] + Phosphate [cytosol]. Isethionate transport via ABC system, encoded by k141_152_126 and k141_391_144.
- ATP [cytosol] + H2O [cytosol] + Lactose [extracellular space] => ADP [cytosol] + H+ [cytosol] + Lactose [cytosol] + Phosphate [cytosol]. Lactose transport via ABC system (import), encoded by k141_250_103 or k141_93_52 or (k141_250_102 and k141_250_103).
- ATP [cytosol] + H2O [cytosol] + L-Leucine [extracellular space] => ADP [cytosol] + H+ [cytosol] + L-Leucine [cytosol] + Phosphate [cytosol]. L-leucine transport via ABC system, encoded by k141_152_118 or k141_610_5 or k141_703_303 or k141_703_304 or (k141_250_100 and k141_250_97 and k141_250_98 and k141_250_99).
- L-Leucine [periplasm] + Sodium [periplasm] <=> L-Leucine [cytosol] + Sodium [cytosol]. L-leucine transport in via sodium symport, encoded by k141_391_113.
- H+ [extracellular space] + L-Leucine [extracellular space] => H+ [cytosol] + L-Leucine [cytosol]. L leucine reversible transport via proton symport, encoded by k141_391_113.

Subsystem: Transport